# De Novo Triacylglycerol Biosynthesis TG(18:1(9Z)/18:1(11Z)/20:4(8Z,11Z,14Z,17Z)) (SMP0022291, PW023166)

Organism: Homo sapiens
Category: Metabolite Pathway / Metabolic

## Description
A triglyceride (TG, triacylglycerol, TAG, or triacylglyceride) is an ester derived from glycerol and three fatty acids. Triglycerides are the main constituents of body fat in humans and other animals, as well as vegetable fat. They are also present in the blood to enable the bidirectional transference of adipose fat and blood glucose from the liver, and are a major component of human skin oils. (Wikipedia) De novo biosynthesis of triglycerides is also known as the phosphatidic acid pathway, and it is mainly associated with the liver and adipose tissue. All membrane-localized enzymes are coloured dark green in the image. First, dihydroxyacetone phosphate (or glycerone phosphate) from glycolysis is used by the cytosolic enzyme glycerol-3-phosphate dehydrogenase [NAD(+)] to synthesize sn-glycerol 3-phosphate. Second, the mitochondrial outer membrane enzyme glycerol-3-phosphate acyltransferase esterifies an acyl-group to the sn-1 position of sn-glycerol 3-phosphate to form 1-acyl-sn-glycerol 3-phosphate (lysophosphatidic acid or LPA). The next three steps are localized to the endoplasmic reticulum membrane. The enzyme 1-acyl-sn-glycerol-3-phosphate acyltransferase converts LPA into phosphatidic acid (1,2-diacyl-sn-glycerol 3-phosphate) by esterifying an acyl-group to the sn-2 position of the glycerol backbone. Next, magnesium-dependent phosphatidate phosphatase catalyzes the conversion of phosphatidic acid into diacylglycerol. Last, the enzyme diacylglycerol O-acyltransferase synthesizes triacylglycerol from diacylglycerol and a fatty acyl-CoA.

## Reactions
1. NADH + Dihydroxyacetone phosphate + Hydrogen Ion => NAD + Glycerol 3-phosphate; enzyme: Glycerol-3-phosphate dehydrogenase [NAD(+)], cytoplasmic (GPD1)
2. Oleoyl-CoA + Glycerol 3-phosphate => Coenzyme A + LPA(18:1(9Z)/0:0); enzyme: Glycerol-3-phosphate acyltransferase 1, mitochondrial (GPAM)
3. LPA(18:1(9Z)/0:0) + cis-Vaccenoyl-CoA => Coenzyme A + PA(18:1(9Z)/18:1(11Z)); enzyme: 1-acyl-sn-glycerol-3-phosphate acyltransferase alpha (AGPAT1)
4. Water + PA(18:1(9Z)/18:1(11Z)) => DG(18:1(9Z)/18:1(11Z)/0:0) + Phosphate; enzyme: Phosphatidate phosphatase LPIN1 (LPIN1)
5. DG(18:1(9Z)/18:1(11Z)/0:0) + Eicosatetraenoyl-CoA => Coenzyme A + TG(18:1(9Z)/18:1(11Z)/20:4(8Z,11Z,14Z,17Z)); enzyme: Diacylglycerol O-acyltransferase 1 (DGAT1)

## Linked pathways
Glycolysis via Dihydroxyacetone phosphate

## Proteins
Glycerol-3-phosphate acyltransferase 1, mitochondrial (GPAM, Q9HCL2); Glycerol-3-phosphate dehydrogenase [NAD(+)], cytoplasmic (GPD1, P21695); 1-acyl-sn-glycerol-3-phosphate acyltransferase alpha (AGPAT1, Q99943); Diacylglycerol O-acyltransferase 1 (DGAT1, O75907); Phosphatidate phosphatase LPIN1 (LPIN1, Q14693)

## Metabolites
Coenzyme A; DG(18:1(9Z)/18:1(11Z)/0:0); Dihydroxyacetone phosphate; Eicosatetraenoyl-CoA; Glycerol 3-phosphate; Hydrogen Ion; LPA(18:1(9Z)/0:0); NAD; NADH; Oleoyl-CoA; PA(18:1(9Z)/18:1(11Z)); Phosphate; TG(18:1(9Z)/18:1(11Z)/20:4(8Z,11Z,14Z,17Z)); Water; cis-Vaccenoyl-CoA

## References
PMID 18238778, PMID 21873652, PMID 16214399, PMID 8944226, PMID 24549054, PMID 7772607, PMID 14702039, PMID 17974005